Cardiolipin Biosynthesis CL(22:5(4Z,7Z,10Z,13Z,16Z)/20:2(11Z,14Z)/16:1(9Z)/20:3(11Z,14Z,17Z)) (SMP0247389)

Organism: Homo sapiens
Category: Metabolite Pathway / Metabolic

Description
Cardiolipin (CL) is an important component of the inner mitochondrial membrane where it constitutes about 20% of the total lipid composition. It is essential for the optimal function of numerous enzymes that are involved in mitochondrial energy metabolism (Wikipedia). Cardiolipin biosynthesis occurs mainly in the mitochondria, but there also exists an alternative synthesis route for CDP-diacylglycerol that takes place in the endoplasmic reticulum. This second route may supplement this pathway. All membrane-localized enzymes are coloured dark green in the image. First, dihydroxyacetone phosphate (or glycerone phosphate) from glycolysis is used by the cytosolic enzyme glycerol-3-phosphate dehydrogenase [NAD(+)] to synthesize sn-glycerol 3-phosphate. Second, the mitochondrial outer membrane enzyme glycerol-3-phosphate acyltransferase esterifies an acyl-group to the sn-1 position of sn-glycerol 3-phosphate to form 1-acyl-sn-glycerol 3-phosphate (lysophosphatidic acid or LPA). Third, the enzyme 1-acyl-sn-glycerol-3-phosphate acyltransferase converts LPA into phosphatidic acid (PA or 1,2-diacyl-sn-glycerol 3-phosphate) by esterifying an acyl-group to the sn-2 position of the glycerol backbone. PA is then transferred to the inner mitochondrial membrane to continue cardiolipin synthesis. Fourth, magnesium-dependent phosphatidate cytidylyltransferase catalyzes the conversion of PA into CDP-diacylglycerol. Fifth, CDP-diacylglycerol--glycerol-3-phosphate 3-phosphatidyltransferase synthesizes phosphatidylglycerophosphate (PGP). Sixth, phosphatidylglycerophosphatase and protein-tyrosine phosphatase dephosphorylates PGP to form phosphatidylglycerol (PG). Last, cardiolipin synthase catalyzes the synthesis of cardiolipin by transferring a phosphatidyl group from a second CDP-diacylglycerol to PG. It requires a divalent metal cation cofactor.

Proteins
Glycerol-3-phosphate dehydrogenase [NAD(+)], cytoplasmic (GPD1, P21695); 1-Acyl-sn-glycerol-3-phosphate acyltransferase epsilon (AGPAT5, Q9NUQ2); Phosphatidate cytidylyltransferase 2 (CDS2, O95674); CDP-diacylglycerol--glycerol-3-phosphate 3-phosphatidyltransferase, mitochondrial (PGS1, Q32NB8); Phosphatidylglycerophosphatase and protein-tyrosine phosphatase 1 (PTPMT1, Q8WUK0); Cardiolipin synthase (CRLS1, Q9UJA2); Glycerol-3-phosphate acyltransferase

Genes in the diagram
GPAM

Metabolites
Coenzyme A; Cytidine monophosphate; Cytidine triphosphate; Dihydroxyacetone phosphate; Eicosadienoyl-CoA; Glycerol 3-phosphate; Hydrogen Ion; LysoPA(22:5(4Z,7Z,10Z,13Z,16Z)/0:0); NAD; NADH; Osbondoyl-CoA; PA(22:5(4Z,7Z,10Z,13Z,16Z)/20:2(11Z,14Z)); PG(16:0/16:0); Phosphate; Pyrophosphate; Water

Reactions among these elements
1. Dihydroxyacetone phosphate + NADH => Glycerol 3-phosphate + NAD; catalyst: Glycerol-3-phosphate dehydrogenase [NAD(+)], cytoplasmic (GPD1)
2. Osbondoyl-CoA + Glycerol 3-phosphate => Coenzyme A + LysoPA(22:5(4Z,7Z,10Z,13Z,16Z)/0:0); catalyst: Glycerol-3-phosphate acyltransferase (GPAM)

References
PMID 16678169, PMID 21173190, PMID 22409430, PMID 18238778, PMID 16460752, PMID 24549054, PMID 7772607, PMID 14702039, PMID 17974005